Pyrimidine synthesis in Bacteroides sp. 3_1_33FAA
Subsystem of AGORA 1.03 Bacteroides sp. 3_1_33FAA, a genome-scale metabolic model of Bacteroides sp. 3_1_33FAA. It holds 25 reactions and 17 genes.

1. Carbamoyl-Phosphate Synthase (Glutamine-Hydrolysing), EC 6.3.5.5
   2 ATP + L-glutamine + H2O + Bicarbonate -> 2 ADP + Carbamoyl phosphate + L-glutamate(1-) + 2 H+ + phosphate  (cytosol)
   Genes: (457391.3.peg.1569 and 457391.3.peg.1570) or 457391.3.peg.2993

2. aspartate carbamoyltransferase, EC 2.1.3.2
   L-aspartate(1-) + Carbamoyl phosphate -> N-Carbamoyl-L-aspartate + H+ + phosphate  (cytosol)
   Genes: 457391.3.peg.2747

3. Dihydroorotase, EC 3.5.2.3
   (S)-dihydroorotate + H2O <-> N-Carbamoyl-L-aspartate + H+  (cytosol)
   Genes: 457391.3.peg.855

4. CTP Synthase (Glutamine), EC 6.3.4.2
   ATP + L-glutamine + H2O + UTP -> ADP + CTP + L-glutamate(1-) + 2 H+ + phosphate  (cytosol)
   Genes: 457391.3.peg.2733

5. dihydoorotic acid dehydrogenase (quinone8)
   (S)-dihydroorotate + Ubiquinone-8 -> Orotate + Ubiquinol-8  (cytosol)
   Genes: 457391.3.peg.2777 and 457391.3.peg.2778

6. Orotidine-5-phosphate pyrophosphate phosphoribosyltransferase
   Orotate + 5-Phospho-alpha-D-ribose 1-diphosphate -> Orotidine 5-phosphate + Diphosphate  (cytosol)
   Genes: 457391.3.peg.2193

7. Orotidine-5-Phosphate Decarboxylase, EC 4.1.1.23
   H+ + Orotidine 5-phosphate -> CO2 + UMP  (cytosol)
   Genes: 457391.3.peg.1197

8. dihydroorotic acid (menaquinone-8)
   (S)-dihydroorotate + Menaquinone 8 -> Menaquinol 8 + Orotate  (cytosol)
   Genes: 457391.3.peg.2777 and 457391.3.peg.2778

9. Fumarate dependent DHORD, EC 1.3.98.1
   (S)-dihydroorotate + Fumarate -> Orotate + Succinate  (cytosol)

10. (S)-Dihydroorotateoxygen oxidoreductase, EC 1.3.99.11
   (S)-dihydroorotate + O2 -> Hydrogen peroxide + Orotate  (cytosol)
   Genes: 457391.3.peg.2777 and 457391.3.peg.2778

11. Uridine Kinase (ATP:Uridine), EC 2.7.1.213, 2.7.1.48
   ATP + Uridine -> ADP + H+ + UMP  (cytosol)
   Genes: 457391.3.peg.3352 or 457391.3.peg.760

12. cytidine kinase (dCTP:Cytidine)
   Cytidine + dCTP -> CMP + dCDP + H+  (cytosol)
   Genes: 457391.3.peg.760

13. cytidine kinase (dUTP:Cytidine)
   Cytidine + dUTP -> CMP + dUDP + H+  (cytosol)
   Genes: 457391.3.peg.760

14. cytidine kinase (dATP:Cytidine)
   Cytidine + dATP -> CMP + dADP + H+  (cytosol)
   Genes: 457391.3.peg.760

15. cytidine kinase (dGTP:Cytidine)
   Cytidine + dGTP -> CMP + dGDP + H+  (cytosol)
   Genes: 457391.3.peg.760

16. cytidine kinase (dTTP:Cytidine)
   Cytidine + dTTP -> CMP + dTDP + H+  (cytosol)
   Genes: 457391.3.peg.760

17. uridine kinase (GTP:Uridine), EC 2.7.1.48
   GTP + Uridine -> GDP + H+ + UMP  (cytosol)
   Genes: 457391.3.peg.3352 or 457391.3.peg.760

18. Urik3, EC 2.7.1.48
   ITP(3-) + Uridine -> H+ + IDP(3-) + UMP  (cytosol)
   Genes: 457391.3.peg.3352 or 457391.3.peg.760

19. uridine kinase (UTP:Uridine)
   Uridine + UTP -> H+ + UDP + UMP  (cytosol)
   Genes: 457391.3.peg.760

20. uridine kinase (dCTP:Uridine)
   dCTP + Uridine -> dCDP + H+ + UMP  (cytosol)
   Genes: 457391.3.peg.760

21. uridine kinase (dUTP:Uridine)
   dUTP + Uridine -> dUDP + H+ + UMP  (cytosol)
   Genes: 457391.3.peg.760

22. uridine kinase (dATP:Uridine)
   dATP + Uridine -> dADP + H+ + UMP  (cytosol)
   Genes: 457391.3.peg.760

23. uridine kinase (dGTP:Uridine)
   dGTP + Uridine -> dGDP + H+ + UMP  (cytosol)
   Genes: 457391.3.peg.760

24. uridine kinase (dTTP:Uridine)
   dTTP + Uridine -> dTDP + H+ + UMP  (cytosol)
   Genes: 457391.3.peg.760

25. yUMP synthetase
   alpha-D-Ribose 5-phosphate + uracil <-> H2O + Pseudouridine 5-phosphate  (cytosol)
   Genes: (457391.3.peg.1897 and 457391.3.peg.524) or (457391.3.peg.2730 and 457391.3.peg.3695 and 457391.3.peg.4128)

Genes: 457391.3.peg.2747, 457391.3.peg.1569, 457391.3.peg.1570, 457391.3.peg.2993, 457391.3.peg.2733, 457391.3.peg.2777, 457391.3.peg.2778, 457391.3.peg.855, 457391.3.peg.1197, 457391.3.peg.2193, 457391.3.peg.3352, 457391.3.peg.760, 457391.3.peg.1897, 457391.3.peg.524, 457391.3.peg.2730, 457391.3.peg.3695, 457391.3.peg.4128